One subsystem of GCA_003315195.1 (dienerlab/2026_strain_course), a genome-scale metabolic model of an organism or community that the file does not name: 7 reactions and 1 gene.

reaction | equation | compartment | EC | gene rule | PMID
pyruvate:NAD+ 2-oxidoreductase (CoA-acetylating) | NAD + Pyruvate + CoA -> NADH + CO2 + Acetyl-CoA | cytosol | 1.8.1.4 | QNRV01000004_1_23 | -
glycine synthase | NAD + Glycine + Tetrahydrofolate -> NH3 + NADH + CO2 + 5-10-Methylenetetrahydrofolate | cytosol | 1.8.1.4 | QNRV01000004_1_23 | -
Dihydrolipoamide:NAD+ oxidoreductase | NAD + Dihydrolipoamide <-> H+ + NADH + Lipoamide | cytosol | 1.8.1.4 | QNRV01000004_1_23 | -
2-oxoadipate dehydrogenase complex | H+ + NAD + CoA + 2-Oxoadipate -> NADH + CO2 + Glutaryl-CoA | cytosol | 1.8.1.4 | QNRV01000004_1_23 | -
dihydrolipoylprotein:NAD+ oxidoreductase | NAD + Dihydrolipolprotein <-> H+ + NADH + Lipoylprotein | cytosol | 1.8.1.4 | QNRV01000004_1_23 | -
2-Oxoglutarate dehydrogenase complex | NAD + 2-Oxoglutarate + CoA -> NADH + CO2 + Succinyl-CoA | cytosol | 1.8.1.4 | QNRV01000004_1_23 | -
enzyme N6-(dihydrolipoyl)lysine:NAD+ oxidoreductase | NAD + Dihydrolipoamide-E <-> H+ + NADH + Enzyme N6-(lipoyl)lysine | cytosol | 1.8.1.4 | QNRV01000004_1_23 | -

Subsystem: pyruvate decarboxylation to acetyl CoA